One subsystem of ecYeastGEM_LpH (SysBioChalmers/workshops), a genome-scale metabolic model of Saccharomyces cerevisiae S288C: 731 reactions and 29 genes (part 3 of 7).

- triglyceride (1-18:1, 2-16:1, 3-16:1) [endoplasmic reticulum membrane] + 1-acylglycerophosphocholine (18:0) [endoplasmic reticulum membrane] + 0.080221 prot_P40345 [cytoplasm] => diglyceride (1-18:1, 2-16:1) [endoplasmic reticulum membrane] + phosphatidylcholine (1-18:0, 2-16:1) [endoplasmic reticulum membrane]. PC (1-18:0, 2-16:1) diacylglycerol (1-18:1, 2-16:1) acyltransferase, ER membrane (reversible) (No1), encoded by LRO1 [YNR008W].
- diglyceride (1-18:1, 2-16:1) [endoplasmic reticulum membrane] + phosphatidylcholine (1-16:1, 2-16:1) [endoplasmic reticulum membrane] + 0.080221 prot_P40345 [cytoplasm] => triglyceride (1-18:1, 2-16:1, 3-16:1) [endoplasmic reticulum membrane] + 1-acylglycerophosphocholine (16:1) [endoplasmic reticulum membrane]. PC (1-16:1, 2-16:1) diacylglycerol (1-18:1, 2-16:1) acyltransferase, ER membrane (No1), encoded by LRO1 [YNR008W].
- triglyceride (1-18:1, 2-16:1, 3-16:1) [endoplasmic reticulum membrane] + 1-acylglycerophosphocholine (18:1) [endoplasmic reticulum membrane] + 0.080221 prot_P40345 [cytoplasm] => diglyceride (1-18:1, 2-16:1) [endoplasmic reticulum membrane] + phosphatidylcholine (1-18:1, 2-16:1) [endoplasmic reticulum membrane]. PC (1-18:1, 2-16:1) diacylglycerol (1-18:1, 2-16:1) acyltransferase, ER membrane (reversible) (No1), encoded by LRO1 [YNR008W].
- diglyceride (1-18:1, 2-16:1) [endoplasmic reticulum membrane] + phosphatidylcholine (1-18:0, 2-16:1) [endoplasmic reticulum membrane] + 0.080221 prot_P40345 [cytoplasm] => triglyceride (1-18:1, 2-16:1, 3-16:1) [endoplasmic reticulum membrane] + 1-acylglycerophosphocholine (18:0) [endoplasmic reticulum membrane]. PC (1-18:0, 2-16:1) diacylglycerol (1-18:1, 2-16:1) acyltransferase, ER membrane (No1), encoded by LRO1 [YNR008W].
- triglyceride (1-18:1, 2-16:1, 3-18:1) [endoplasmic reticulum membrane] + 1-acylglycerophosphocholine (18:0) [endoplasmic reticulum membrane] + 0.080221 prot_P40345 [cytoplasm] => diglyceride (1-18:1, 2-16:1) [endoplasmic reticulum membrane] + phosphatidylcholine (1-18:0, 2-18:1) [endoplasmic reticulum membrane]. PC (1-18:0, 2-18:1) diacylglycerol (1-18:1, 2-16:1) acyltransferase, ER membrane (reversible) (No1), encoded by LRO1 [YNR008W].
- diglyceride (1-18:1, 2-16:1) [endoplasmic reticulum membrane] + phosphatidylcholine (1-18:1, 2-16:1) [endoplasmic reticulum membrane] + 0.080221 prot_P40345 [cytoplasm] => triglyceride (1-18:1, 2-16:1, 3-16:1) [endoplasmic reticulum membrane] + 1-acylglycerophosphocholine (18:1) [endoplasmic reticulum membrane]. PC (1-18:1, 2-16:1) diacylglycerol (1-18:1, 2-16:1) acyltransferase, ER membrane (No1), encoded by LRO1 [YNR008W].
- triglyceride (1-18:1, 2-16:1, 3-18:1) [endoplasmic reticulum membrane] + 1-acylglycerophosphocholine (18:1) [endoplasmic reticulum membrane] + 0.080221 prot_P40345 [cytoplasm] => diglyceride (1-18:1, 2-16:1) [endoplasmic reticulum membrane] + phosphatidylcholine (1-18:1, 2-18:1) [endoplasmic reticulum membrane]. PC (1-18:1, 2-18:1) diacylglycerol (1-18:1, 2-16:1) acyltransferase, ER membrane (reversible) (No1), encoded by LRO1 [YNR008W].
- diglyceride (1-18:1, 2-16:1) [endoplasmic reticulum membrane] + phosphatidylcholine (1-16:0, 2-18:1) [endoplasmic reticulum membrane] + 0.080221 prot_P40345 [cytoplasm] => triglyceride (1-18:1, 2-16:1, 3-18:1) [endoplasmic reticulum membrane] + 1-acylglycerophosphocholine (16:0) [endoplasmic reticulum membrane]. PC (1-16:0, 2-18:1) diacylglycerol (1-18:1, 2-16:1) acyltransferase, ER membrane (No1), encoded by LRO1 [YNR008W].
- triglyceride (1-18:1, 2-16:1, 3-18:1) [endoplasmic reticulum membrane] + 1-acylglycerophosphocholine (16:1) [endoplasmic reticulum membrane] + 0.080221 prot_P40345 [cytoplasm] => diglyceride (1-18:1, 2-16:1) [endoplasmic reticulum membrane] + phosphatidylcholine (1-16:1, 2-18:1) [endoplasmic reticulum membrane]. PC (1-16:1, 2-18:1) diacylglycerol (1-18:1, 2-16:1) acyltransferase, ER membrane (reversible) (No1), encoded by LRO1 [YNR008W].
- diglyceride (1-18:1, 2-16:1) [endoplasmic reticulum membrane] + phosphatidylcholine (1-16:1, 2-18:1) [endoplasmic reticulum membrane] + 0.080221 prot_P40345 [cytoplasm] => triglyceride (1-18:1, 2-16:1, 3-18:1) [endoplasmic reticulum membrane] + 1-acylglycerophosphocholine (16:1) [endoplasmic reticulum membrane]. PC (1-16:1, 2-18:1) diacylglycerol (1-18:1, 2-16:1) acyltransferase, ER membrane (No1), encoded by LRO1 [YNR008W].
- triglyceride (1-16:0, 2-18:1, 3-16:1) [endoplasmic reticulum membrane] + 1-acylglycerophosphocholine (16:1) [endoplasmic reticulum membrane] + 0.080221 prot_P40345 [cytoplasm] => diglyceride (1-16:0, 2-18:1) [endoplasmic reticulum membrane] + phosphatidylcholine (1-16:1, 2-16:1) [endoplasmic reticulum membrane]. PC (1-16:1, 2-16:1) diacylglycerol (1-16:0, 2-18:1) acyltransferase, ER membrane (reversible) (No1), encoded by LRO1 [YNR008W].
- palmitoyl-CoA + diglyceride (1-16:0, 2-18:1) => pmet_r_2369 in the endoplasmic reticulum membrane. diacylglycerol acyltransferase (1-16:0, 2-18:1, 3-16:0), ER membrane (arm), encoded by ARE1 [YCR048W] or ARE2 [YNR019W] or DGA1 [YOR245C].
- 2.69e-08 prot_P25628 [cytoplasm] + pmet_r_2369 [endoplasmic reticulum membrane] => CoA [endoplasmic reticulum membrane] + triglyceride (1-16:0, 2-18:1, 3-16:0) [endoplasmic reticulum membrane]. diacylglycerol acyltransferase (1-16:0, 2-18:1, 3-16:0), ER membrane (No1), encoded by ARE1 [YCR048W].
- 2.69e-08 prot_P53629 [cytoplasm] + pmet_r_2369 [endoplasmic reticulum membrane] => CoA [endoplasmic reticulum membrane] + triglyceride (1-16:0, 2-18:1, 3-16:0) [endoplasmic reticulum membrane]. diacylglycerol acyltransferase (1-16:0, 2-18:1, 3-16:0), ER membrane (No2), encoded by ARE2 [YNR019W].
- 0.00030193 prot_Q08650 [cytoplasm] + pmet_r_2369 [endoplasmic reticulum membrane] => CoA [endoplasmic reticulum membrane] + triglyceride (1-16:0, 2-18:1, 3-16:0) [endoplasmic reticulum membrane]. diacylglycerol acyltransferase (1-16:0, 2-18:1, 3-16:0), ER membrane (No3), encoded by DGA1 [YOR245C].
- palmitoleoyl-CoA(4-) + diglyceride (1-16:0, 2-18:1) => pmet_r_2377 in the endoplasmic reticulum membrane. diacylglycerol acyltransferase (1-16:0, 2-18:1, 3-16:1), ER membrane (arm), encoded by ARE1 [YCR048W] or ARE2 [YNR019W] or DGA1 [YOR245C].
- 2.69e-08 prot_P25628 [cytoplasm] + pmet_r_2377 [endoplasmic reticulum membrane] => CoA [endoplasmic reticulum membrane] + triglyceride (1-16:0, 2-18:1, 3-16:1) [endoplasmic reticulum membrane]. diacylglycerol acyltransferase (1-16:0, 2-18:1, 3-16:1), ER membrane (No1), encoded by ARE1 [YCR048W].
- triglyceride (1-16:0, 2-18:1, 3-16:1) [endoplasmic reticulum membrane] + 1-acylglycerophosphoethanolamine (16:0) [endoplasmic reticulum membrane] + 0.080221 prot_P40345 [cytoplasm] => diglyceride (1-16:0, 2-18:1) [endoplasmic reticulum membrane] + phosphatidylethanolamine (1-16:0, 2-16:1) [endoplasmic reticulum membrane]. PE (1-16:0, 2-16:1) diacylglycerol (1-16:0, 2-18:1) acyltransferase, ER membrane (reversible) (No1), encoded by LRO1 [YNR008W].
- stearoyl-CoA + diglyceride (1-16:0, 2-18:1) => pmet_r_2385 in the endoplasmic reticulum membrane. diacylglycerol acyltransferase (1-16:0, 2-18:1, 3-18:0), ER membrane (arm), encoded by ARE1 [YCR048W] or ARE2 [YNR019W] or DGA1 [YOR245C].
- 2.69e-08 prot_P25628 [cytoplasm] + pmet_r_2385 [endoplasmic reticulum membrane] => CoA [endoplasmic reticulum membrane] + triglyceride (1-16:0, 2-18:1, 3-18:0) [endoplasmic reticulum membrane]. diacylglycerol acyltransferase (1-16:0, 2-18:1, 3-18:0), ER membrane (No1), encoded by ARE1 [YCR048W].
- 2.69e-08 prot_P53629 [cytoplasm] + pmet_r_2385 [endoplasmic reticulum membrane] => CoA [endoplasmic reticulum membrane] + triglyceride (1-16:0, 2-18:1, 3-18:0) [endoplasmic reticulum membrane]. diacylglycerol acyltransferase (1-16:0, 2-18:1, 3-18:0), ER membrane (No2), encoded by ARE2 [YNR019W].
- 0.00030193 prot_Q08650 [cytoplasm] + pmet_r_2385 [endoplasmic reticulum membrane] => CoA [endoplasmic reticulum membrane] + triglyceride (1-16:0, 2-18:1, 3-18:0) [endoplasmic reticulum membrane]. diacylglycerol acyltransferase (1-16:0, 2-18:1, 3-18:0), ER membrane (No3), encoded by DGA1 [YOR245C].
- oleoyl-CoA + diglyceride (1-16:0, 2-18:1) => pmet_r_2393 in the endoplasmic reticulum membrane. diacylglycerol acyltransferase (1-16:0, 2-18:1, 3-18:1), ER membrane (arm), encoded by ARE1 [YCR048W] or ARE2 [YNR019W] or DGA1 [YOR245C].
- 2.69e-08 prot_P25628 [cytoplasm] + pmet_r_2393 [endoplasmic reticulum membrane] => CoA [endoplasmic reticulum membrane] + triglyceride (1-16:0, 2-18:1, 3-18:1) [endoplasmic reticulum membrane]. diacylglycerol acyltransferase (1-16:0, 2-18:1, 3-18:1), ER membrane (No1), encoded by ARE1 [YCR048W].
- triglyceride (1-16:0, 2-18:1, 3-18:1) [endoplasmic reticulum membrane] + 1-acylglycerophosphoethanolamine (16:0) [endoplasmic reticulum membrane] + 0.080221 prot_P40345 [cytoplasm] => diglyceride (1-16:0, 2-18:1) [endoplasmic reticulum membrane] + phosphatidylethanolamine (1-16:0, 2-18:1) [endoplasmic reticulum membrane]. PE (1-16:0, 2-18:1) diacylglycerol (1-16:0, 2-18:1) acyltransferase, ER membrane (reversible) (No1), encoded by LRO1 [YNR008W].
- diglyceride (1-16:0, 2-18:1) [endoplasmic reticulum membrane] + phosphatidylethanolamine (1-16:0, 2-16:1) [endoplasmic reticulum membrane] + 0.080221 prot_P40345 [cytoplasm] => triglyceride (1-16:0, 2-18:1, 3-16:1) [endoplasmic reticulum membrane] + 1-acylglycerophosphoethanolamine (16:0) [endoplasmic reticulum membrane]. PE (1-16:0, 2-16:1) diacylglycerol (1-16:0, 2-18:1) acyltransferase, ER membrane (No1), encoded by LRO1 [YNR008W].
- triglyceride (1-16:0, 2-18:1, 3-16:1) [endoplasmic reticulum membrane] + 1-acylglycerophosphoethanolamine (16:1) [endoplasmic reticulum membrane] + 0.080221 prot_P40345 [cytoplasm] => diglyceride (1-16:0, 2-18:1) [endoplasmic reticulum membrane] + phosphatidylethanolamine (1-16:1, 2-16:1) [endoplasmic reticulum membrane]. PE (1-16:1, 2-16:1) diacylglycerol (1-16:0, 2-18:1) acyltransferase, ER membrane (reversible) (No1), encoded by LRO1 [YNR008W].
- diglyceride (1-16:0, 2-18:1) [endoplasmic reticulum membrane] + phosphatidylethanolamine (1-16:1, 2-16:1) [endoplasmic reticulum membrane] + 0.080221 prot_P40345 [cytoplasm] => triglyceride (1-16:0, 2-18:1, 3-16:1) [endoplasmic reticulum membrane] + 1-acylglycerophosphoethanolamine (16:1) [endoplasmic reticulum membrane]. PE (1-16:1, 2-16:1) diacylglycerol (1-16:0, 2-18:1) acyltransferase, ER membrane (No1), encoded by LRO1 [YNR008W].
- triglyceride (1-16:0, 2-18:1, 3-16:1) [endoplasmic reticulum membrane] + 1-acylglycerophosphoethanolamine (18:0) [endoplasmic reticulum membrane] + 0.080221 prot_P40345 [cytoplasm] => diglyceride (1-16:0, 2-18:1) [endoplasmic reticulum membrane] + phosphatidylethanolamine (1-18:0, 2-16:1) [endoplasmic reticulum membrane]. PE (1-18:0, 2-16:1) diacylglycerol (1-16:0, 2-18:1) acyltransferase, ER membrane (reversible) (No1), encoded by LRO1 [YNR008W].
- diglyceride (1-16:0, 2-18:1) [endoplasmic reticulum membrane] + phosphatidylethanolamine (1-18:0, 2-16:1) [endoplasmic reticulum membrane] + 0.080221 prot_P40345 [cytoplasm] => triglyceride (1-16:0, 2-18:1, 3-16:1) [endoplasmic reticulum membrane] + 1-acylglycerophosphoethanolamine (18:0) [endoplasmic reticulum membrane]. PE (1-18:0, 2-16:1) diacylglycerol (1-16:0, 2-18:1) acyltransferase, ER membrane (No1), encoded by LRO1 [YNR008W].
- triglyceride (1-16:0, 2-18:1, 3-16:1) [endoplasmic reticulum membrane] + 1-acylglycerophosphoethanolamine (18:1) [endoplasmic reticulum membrane] + 0.080221 prot_P40345 [cytoplasm] => diglyceride (1-16:0, 2-18:1) [endoplasmic reticulum membrane] + phosphatidylethanolamine (1-18:1, 2-16:1) [endoplasmic reticulum membrane]. PE (1-18:1, 2-16:1) diacylglycerol (1-16:0, 2-18:1) acyltransferase, ER membrane (reversible) (No1), encoded by LRO1 [YNR008W].
- diglyceride (1-16:0, 2-18:1) [endoplasmic reticulum membrane] + phosphatidylethanolamine (1-18:1, 2-16:1) [endoplasmic reticulum membrane] + 0.080221 prot_P40345 [cytoplasm] => triglyceride (1-16:0, 2-18:1, 3-16:1) [endoplasmic reticulum membrane] + 1-acylglycerophosphoethanolamine (18:1) [endoplasmic reticulum membrane]. PE (1-18:1, 2-16:1) diacylglycerol (1-16:0, 2-18:1) acyltransferase, ER membrane (No1), encoded by LRO1 [YNR008W].
- triglyceride (1-16:0, 2-18:1, 3-16:1) [endoplasmic reticulum membrane] + 1-acylglycerophosphocholine (16:0) [endoplasmic reticulum membrane] + 0.080221 prot_P40345 [cytoplasm] => diglyceride (1-16:0, 2-18:1) [endoplasmic reticulum membrane] + phosphatidylcholine (1-16:0, 2-16:1) [endoplasmic reticulum membrane]. PC (1-16:0, 2-16:1) diacylglycerol (1-16:0, 2-18:1) acyltransferase, ER membrane (reversible) (No1), encoded by LRO1 [YNR008W].
- diglyceride (1-16:0, 2-18:1) [endoplasmic reticulum membrane] + phosphatidylethanolamine (1-16:0, 2-18:1) [endoplasmic reticulum membrane] + 0.080221 prot_P40345 [cytoplasm] => triglyceride (1-16:0, 2-18:1, 3-18:1) [endoplasmic reticulum membrane] + 1-acylglycerophosphoethanolamine (16:0) [endoplasmic reticulum membrane]. PE (1-16:0, 2-18:1) diacylglycerol (1-16:0, 2-18:1) acyltransferase, ER membrane (No1), encoded by LRO1 [YNR008W].
- triglyceride (1-16:0, 2-18:1, 3-18:1) [endoplasmic reticulum membrane] + 1-acylglycerophosphoethanolamine (16:1) [endoplasmic reticulum membrane] + 0.080221 prot_P40345 [cytoplasm] => diglyceride (1-16:0, 2-18:1) [endoplasmic reticulum membrane] + phosphatidylethanolamine (1-16:1, 2-18:1) [endoplasmic reticulum membrane]. PE (1-16:1, 2-18:1) diacylglycerol (1-16:0, 2-18:1) acyltransferase, ER membrane (reversible) (No1), encoded by LRO1 [YNR008W].
- diglyceride (1-16:0, 2-18:1) [endoplasmic reticulum membrane] + phosphatidylethanolamine (1-16:1, 2-18:1) [endoplasmic reticulum membrane] + 0.080221 prot_P40345 [cytoplasm] => triglyceride (1-16:0, 2-18:1, 3-18:1) [endoplasmic reticulum membrane] + 1-acylglycerophosphoethanolamine (16:1) [endoplasmic reticulum membrane]. PE (1-16:1, 2-18:1) diacylglycerol (1-16:0, 2-18:1) acyltransferase, ER membrane (No1), encoded by LRO1 [YNR008W].
- triglyceride (1-16:0, 2-18:1, 3-18:1) [endoplasmic reticulum membrane] + 1-acylglycerophosphoethanolamine (18:0) [endoplasmic reticulum membrane] + 0.080221 prot_P40345 [cytoplasm] => diglyceride (1-16:0, 2-18:1) [endoplasmic reticulum membrane] + phosphatidylethanolamine (1-18:0, 2-18:1) [endoplasmic reticulum membrane]. PE (1-18:0, 2-18:1) diacylglycerol (1-16:0, 2-18:1) acyltransferase, ER membrane (reversible) (No1), encoded by LRO1 [YNR008W].
- diglyceride (1-16:0, 2-18:1) [endoplasmic reticulum membrane] + phosphatidylethanolamine (1-18:0, 2-18:1) [endoplasmic reticulum membrane] + 0.080221 prot_P40345 [cytoplasm] => triglyceride (1-16:0, 2-18:1, 3-18:1) [endoplasmic reticulum membrane] + 1-acylglycerophosphoethanolamine (18:0) [endoplasmic reticulum membrane]. PE (1-18:0, 2-18:1) diacylglycerol (1-16:0, 2-18:1) acyltransferase, ER membrane (No1), encoded by LRO1 [YNR008W].
- triglyceride (1-16:0, 2-18:1, 3-18:1) [endoplasmic reticulum membrane] + 1-acylglycerophosphoethanolamine (18:1) [endoplasmic reticulum membrane] + 0.080221 prot_P40345 [cytoplasm] => diglyceride (1-16:0, 2-18:1) [endoplasmic reticulum membrane] + phosphatidylethanolamine (1-18:1, 2-18:1) [endoplasmic reticulum membrane]. PE (1-18:1, 2-18:1) diacylglycerol (1-16:0, 2-18:1) acyltransferase, ER membrane (reversible) (No1), encoded by LRO1 [YNR008W].
- diglyceride (1-16:0, 2-18:1) [endoplasmic reticulum membrane] + phosphatidylethanolamine (1-18:1, 2-18:1) [endoplasmic reticulum membrane] + 0.080221 prot_P40345 [cytoplasm] => triglyceride (1-16:0, 2-18:1, 3-18:1) [endoplasmic reticulum membrane] + 1-acylglycerophosphoethanolamine (18:1) [endoplasmic reticulum membrane]. PE (1-18:1, 2-18:1) diacylglycerol (1-16:0, 2-18:1) acyltransferase, ER membrane (No1), encoded by LRO1 [YNR008W].
- triglyceride (1-16:0, 2-18:1, 3-18:1) [endoplasmic reticulum membrane] + 1-acylglycerophosphocholine (16:0) [endoplasmic reticulum membrane] + 0.080221 prot_P40345 [cytoplasm] => diglyceride (1-16:0, 2-18:1) [endoplasmic reticulum membrane] + phosphatidylcholine (1-16:0, 2-18:1) [endoplasmic reticulum membrane]. PC (1-16:0, 2-18:1) diacylglycerol (1-16:0, 2-18:1) acyltransferase, ER membrane (reversible) (No1), encoded by LRO1 [YNR008W].
- diglyceride (1-16:0, 2-18:1) [endoplasmic reticulum membrane] + phosphatidylcholine (1-16:0, 2-16:1) [endoplasmic reticulum membrane] + 0.080221 prot_P40345 [cytoplasm] => triglyceride (1-16:0, 2-18:1, 3-16:1) [endoplasmic reticulum membrane] + 1-acylglycerophosphocholine (16:0) [endoplasmic reticulum membrane]. PC (1-16:0, 2-16:1) diacylglycerol (1-16:0, 2-18:1) acyltransferase, ER membrane (No1), encoded by LRO1 [YNR008W].
- triglyceride (1-16:0, 2-18:1, 3-16:1) [endoplasmic reticulum membrane] + 1-acylglycerophosphocholine (18:0) [endoplasmic reticulum membrane] + 0.080221 prot_P40345 [cytoplasm] => diglyceride (1-16:0, 2-18:1) [endoplasmic reticulum membrane] + phosphatidylcholine (1-18:0, 2-16:1) [endoplasmic reticulum membrane]. PC (1-18:0, 2-16:1) diacylglycerol (1-16:0, 2-18:1) acyltransferase, ER membrane (reversible) (No1), encoded by LRO1 [YNR008W].
- diglyceride (1-16:0, 2-18:1) [endoplasmic reticulum membrane] + phosphatidylcholine (1-16:1, 2-16:1) [endoplasmic reticulum membrane] + 0.080221 prot_P40345 [cytoplasm] => triglyceride (1-16:0, 2-18:1, 3-16:1) [endoplasmic reticulum membrane] + 1-acylglycerophosphocholine (16:1) [endoplasmic reticulum membrane]. PC (1-16:1, 2-16:1) diacylglycerol (1-16:0, 2-18:1) acyltransferase, ER membrane (No1), encoded by LRO1 [YNR008W].
- triglyceride (1-16:0, 2-18:1, 3-16:1) [endoplasmic reticulum membrane] + 1-acylglycerophosphocholine (18:1) [endoplasmic reticulum membrane] + 0.080221 prot_P40345 [cytoplasm] => diglyceride (1-16:0, 2-18:1) [endoplasmic reticulum membrane] + phosphatidylcholine (1-18:1, 2-16:1) [endoplasmic reticulum membrane]. PC (1-18:1, 2-16:1) diacylglycerol (1-16:0, 2-18:1) acyltransferase, ER membrane (reversible) (No1), encoded by LRO1 [YNR008W].
- diglyceride (1-16:0, 2-18:1) [endoplasmic reticulum membrane] + phosphatidylcholine (1-18:0, 2-16:1) [endoplasmic reticulum membrane] + 0.080221 prot_P40345 [cytoplasm] => triglyceride (1-16:0, 2-18:1, 3-16:1) [endoplasmic reticulum membrane] + 1-acylglycerophosphocholine (18:0) [endoplasmic reticulum membrane]. PC (1-18:0, 2-16:1) diacylglycerol (1-16:0, 2-18:1) acyltransferase, ER membrane (No1), encoded by LRO1 [YNR008W].
- triglyceride (1-16:0, 2-18:1, 3-18:1) [endoplasmic reticulum membrane] + 1-acylglycerophosphocholine (18:0) [endoplasmic reticulum membrane] + 0.080221 prot_P40345 [cytoplasm] => diglyceride (1-16:0, 2-18:1) [endoplasmic reticulum membrane] + phosphatidylcholine (1-18:0, 2-18:1) [endoplasmic reticulum membrane]. PC (1-18:0, 2-18:1) diacylglycerol (1-16:0, 2-18:1) acyltransferase, ER membrane (reversible) (No1), encoded by LRO1 [YNR008W].
- diglyceride (1-16:0, 2-18:1) [endoplasmic reticulum membrane] + phosphatidylcholine (1-18:1, 2-16:1) [endoplasmic reticulum membrane] + 0.080221 prot_P40345 [cytoplasm] => triglyceride (1-16:0, 2-18:1, 3-16:1) [endoplasmic reticulum membrane] + 1-acylglycerophosphocholine (18:1) [endoplasmic reticulum membrane]. PC (1-18:1, 2-16:1) diacylglycerol (1-16:0, 2-18:1) acyltransferase, ER membrane (No1), encoded by LRO1 [YNR008W].
- triglyceride (1-16:0, 2-18:1, 3-18:1) [endoplasmic reticulum membrane] + 1-acylglycerophosphocholine (18:1) [endoplasmic reticulum membrane] + 0.080221 prot_P40345 [cytoplasm] => diglyceride (1-16:0, 2-18:1) [endoplasmic reticulum membrane] + phosphatidylcholine (1-18:1, 2-18:1) [endoplasmic reticulum membrane]. PC (1-18:1, 2-18:1) diacylglycerol (1-16:0, 2-18:1) acyltransferase, ER membrane (reversible) (No1), encoded by LRO1 [YNR008W].
- diglyceride (1-16:0, 2-18:1) [endoplasmic reticulum membrane] + phosphatidylcholine (1-16:0, 2-18:1) [endoplasmic reticulum membrane] + 0.080221 prot_P40345 [cytoplasm] => triglyceride (1-16:0, 2-18:1, 3-18:1) [endoplasmic reticulum membrane] + 1-acylglycerophosphocholine (16:0) [endoplasmic reticulum membrane]. PC (1-16:0, 2-18:1) diacylglycerol (1-16:0, 2-18:1) acyltransferase, ER membrane (No1), encoded by LRO1 [YNR008W].
- triglyceride (1-16:0, 2-18:1, 3-18:1) [endoplasmic reticulum membrane] + 1-acylglycerophosphocholine (16:1) [endoplasmic reticulum membrane] + 0.080221 prot_P40345 [cytoplasm] => diglyceride (1-16:0, 2-18:1) [endoplasmic reticulum membrane] + phosphatidylcholine (1-16:1, 2-18:1) [endoplasmic reticulum membrane]. PC (1-16:1, 2-18:1) diacylglycerol (1-16:0, 2-18:1) acyltransferase, ER membrane (reversible) (No1), encoded by LRO1 [YNR008W].
- diglyceride (1-16:0, 2-18:1) [endoplasmic reticulum membrane] + phosphatidylcholine (1-16:1, 2-18:1) [endoplasmic reticulum membrane] + 0.080221 prot_P40345 [cytoplasm] => triglyceride (1-16:0, 2-18:1, 3-18:1) [endoplasmic reticulum membrane] + 1-acylglycerophosphocholine (16:1) [endoplasmic reticulum membrane]. PC (1-16:1, 2-18:1) diacylglycerol (1-16:0, 2-18:1) acyltransferase, ER membrane (No1), encoded by LRO1 [YNR008W].
- triglyceride (1-16:1, 2-18:1, 3-16:1) [endoplasmic reticulum membrane] + 1-acylglycerophosphocholine (16:1) [endoplasmic reticulum membrane] + 0.080221 prot_P40345 [cytoplasm] => diglyceride (1-16:1, 2-18:1) [endoplasmic reticulum membrane] + phosphatidylcholine (1-16:1, 2-16:1) [endoplasmic reticulum membrane]. PC (1-16:1, 2-16:1) diacylglycerol (1-16:1, 2-18:1) acyltransferase, ER membrane (reversible) (No1), encoded by LRO1 [YNR008W].
- palmitoyl-CoA + diglyceride (1-16:1, 2-18:1) => pmet_r_2371 in the endoplasmic reticulum membrane. diacylglycerol acyltransferase (1-16:1, 2-18:1, 3-16:0), ER membrane (arm), encoded by ARE1 [YCR048W] or ARE2 [YNR019W] or DGA1 [YOR245C].
- 2.69e-08 prot_P25628 [cytoplasm] + pmet_r_2371 [endoplasmic reticulum membrane] => CoA [endoplasmic reticulum membrane] + triglyceride (1-16:1, 2-18:1, 3-16:0) [endoplasmic reticulum membrane]. diacylglycerol acyltransferase (1-16:1, 2-18:1, 3-16:0), ER membrane (No1), encoded by ARE1 [YCR048W].
- 2.69e-08 prot_P53629 [cytoplasm] + pmet_r_2371 [endoplasmic reticulum membrane] => CoA [endoplasmic reticulum membrane] + triglyceride (1-16:1, 2-18:1, 3-16:0) [endoplasmic reticulum membrane]. diacylglycerol acyltransferase (1-16:1, 2-18:1, 3-16:0), ER membrane (No2), encoded by ARE2 [YNR019W].
- 0.00030193 prot_Q08650 [cytoplasm] + pmet_r_2371 [endoplasmic reticulum membrane] => CoA [endoplasmic reticulum membrane] + triglyceride (1-16:1, 2-18:1, 3-16:0) [endoplasmic reticulum membrane]. diacylglycerol acyltransferase (1-16:1, 2-18:1, 3-16:0), ER membrane (No3), encoded by DGA1 [YOR245C].
- palmitoleoyl-CoA(4-) + diglyceride (1-16:1, 2-18:1) => pmet_r_2379 in the endoplasmic reticulum membrane. diacylglycerol acyltransferase (1-16:1, 2-18:1, 3-16:1), ER membrane (arm), encoded by ARE1 [YCR048W] or ARE2 [YNR019W] or DGA1 [YOR245C].
- 2.69e-08 prot_P25628 [cytoplasm] + pmet_r_2379 [endoplasmic reticulum membrane] => CoA [endoplasmic reticulum membrane] + triglyceride (1-16:1, 2-18:1, 3-16:1) [endoplasmic reticulum membrane]. diacylglycerol acyltransferase (1-16:1, 2-18:1, 3-16:1), ER membrane (No1), encoded by ARE1 [YCR048W].
- triglyceride (1-16:1, 2-18:1, 3-16:1) [endoplasmic reticulum membrane] + 1-acylglycerophosphoethanolamine (16:0) [endoplasmic reticulum membrane] + 0.080221 prot_P40345 [cytoplasm] => diglyceride (1-16:1, 2-18:1) [endoplasmic reticulum membrane] + phosphatidylethanolamine (1-16:0, 2-16:1) [endoplasmic reticulum membrane]. PE (1-16:0, 2-16:1) diacylglycerol (1-16:1, 2-18:1) acyltransferase, ER membrane (reversible) (No1), encoded by LRO1 [YNR008W].
- stearoyl-CoA + diglyceride (1-16:1, 2-18:1) => pmet_r_2387 in the endoplasmic reticulum membrane. diacylglycerol acyltransferase (1-16:1, 2-18:1, 3-18:0), ER membrane (arm), encoded by ARE1 [YCR048W] or ARE2 [YNR019W] or DGA1 [YOR245C].
- 2.69e-08 prot_P25628 [cytoplasm] + pmet_r_2387 [endoplasmic reticulum membrane] => CoA [endoplasmic reticulum membrane] + triglyceride (1-16:1, 2-18:1, 3-18:0) [endoplasmic reticulum membrane]. diacylglycerol acyltransferase (1-16:1, 2-18:1, 3-18:0), ER membrane (No1), encoded by ARE1 [YCR048W].
- 2.69e-08 prot_P53629 [cytoplasm] + pmet_r_2387 [endoplasmic reticulum membrane] => CoA [endoplasmic reticulum membrane] + triglyceride (1-16:1, 2-18:1, 3-18:0) [endoplasmic reticulum membrane]. diacylglycerol acyltransferase (1-16:1, 2-18:1, 3-18:0), ER membrane (No2), encoded by ARE2 [YNR019W].
- 0.00030193 prot_Q08650 [cytoplasm] + pmet_r_2387 [endoplasmic reticulum membrane] => CoA [endoplasmic reticulum membrane] + triglyceride (1-16:1, 2-18:1, 3-18:0) [endoplasmic reticulum membrane]. diacylglycerol acyltransferase (1-16:1, 2-18:1, 3-18:0), ER membrane (No3), encoded by DGA1 [YOR245C].
- oleoyl-CoA + diglyceride (1-16:1, 2-18:1) => pmet_r_2395 in the endoplasmic reticulum membrane. diacylglycerol acyltransferase (1-16:1, 2-18:1, 3-18:1), ER membrane (arm), encoded by ARE1 [YCR048W] or ARE2 [YNR019W] or DGA1 [YOR245C].
- 2.69e-08 prot_P25628 [cytoplasm] + pmet_r_2395 [endoplasmic reticulum membrane] => CoA [endoplasmic reticulum membrane] + triglyceride (1-16:1, 2-18:1, 3-18:1) [endoplasmic reticulum membrane]. diacylglycerol acyltransferase (1-16:1, 2-18:1, 3-18:1), ER membrane (No1), encoded by ARE1 [YCR048W].
- triglyceride (1-16:1, 2-18:1, 3-18:1) [endoplasmic reticulum membrane] + 1-acylglycerophosphoethanolamine (16:0) [endoplasmic reticulum membrane] + 0.080221 prot_P40345 [cytoplasm] => diglyceride (1-16:1, 2-18:1) [endoplasmic reticulum membrane] + phosphatidylethanolamine (1-16:0, 2-18:1) [endoplasmic reticulum membrane]. PE (1-16:0, 2-18:1) diacylglycerol (1-16:1, 2-18:1) acyltransferase, ER membrane (reversible) (No1), encoded by LRO1 [YNR008W].
- diglyceride (1-16:1, 2-18:1) [endoplasmic reticulum membrane] + phosphatidylethanolamine (1-16:0, 2-16:1) [endoplasmic reticulum membrane] + 0.080221 prot_P40345 [cytoplasm] => triglyceride (1-16:1, 2-18:1, 3-16:1) [endoplasmic reticulum membrane] + 1-acylglycerophosphoethanolamine (16:0) [endoplasmic reticulum membrane]. PE (1-16:0, 2-16:1) diacylglycerol (1-16:1, 2-18:1) acyltransferase, ER membrane (No1), encoded by LRO1 [YNR008W].
- triglyceride (1-16:1, 2-18:1, 3-16:1) [endoplasmic reticulum membrane] + 1-acylglycerophosphoethanolamine (16:1) [endoplasmic reticulum membrane] + 0.080221 prot_P40345 [cytoplasm] => diglyceride (1-16:1, 2-18:1) [endoplasmic reticulum membrane] + phosphatidylethanolamine (1-16:1, 2-16:1) [endoplasmic reticulum membrane]. PE (1-16:1, 2-16:1) diacylglycerol (1-16:1, 2-18:1) acyltransferase, ER membrane (reversible) (No1), encoded by LRO1 [YNR008W].
- diglyceride (1-16:1, 2-18:1) [endoplasmic reticulum membrane] + phosphatidylethanolamine (1-16:1, 2-16:1) [endoplasmic reticulum membrane] + 0.080221 prot_P40345 [cytoplasm] => triglyceride (1-16:1, 2-18:1, 3-16:1) [endoplasmic reticulum membrane] + 1-acylglycerophosphoethanolamine (16:1) [endoplasmic reticulum membrane]. PE (1-16:1, 2-16:1) diacylglycerol (1-16:1, 2-18:1) acyltransferase, ER membrane (No1), encoded by LRO1 [YNR008W].
- triglyceride (1-16:1, 2-18:1, 3-16:1) [endoplasmic reticulum membrane] + 1-acylglycerophosphoethanolamine (18:0) [endoplasmic reticulum membrane] + 0.080221 prot_P40345 [cytoplasm] => diglyceride (1-16:1, 2-18:1) [endoplasmic reticulum membrane] + phosphatidylethanolamine (1-18:0, 2-16:1) [endoplasmic reticulum membrane]. PE (1-18:0, 2-16:1) diacylglycerol (1-16:1, 2-18:1) acyltransferase, ER membrane (reversible) (No1), encoded by LRO1 [YNR008W].
- diglyceride (1-16:1, 2-18:1) [endoplasmic reticulum membrane] + phosphatidylethanolamine (1-18:0, 2-16:1) [endoplasmic reticulum membrane] + 0.080221 prot_P40345 [cytoplasm] => triglyceride (1-16:1, 2-18:1, 3-16:1) [endoplasmic reticulum membrane] + 1-acylglycerophosphoethanolamine (18:0) [endoplasmic reticulum membrane]. PE (1-18:0, 2-16:1) diacylglycerol (1-16:1, 2-18:1) acyltransferase, ER membrane (No1), encoded by LRO1 [YNR008W].
- triglyceride (1-16:1, 2-18:1, 3-16:1) [endoplasmic reticulum membrane] + 1-acylglycerophosphoethanolamine (18:1) [endoplasmic reticulum membrane] + 0.080221 prot_P40345 [cytoplasm] => diglyceride (1-16:1, 2-18:1) [endoplasmic reticulum membrane] + phosphatidylethanolamine (1-18:1, 2-16:1) [endoplasmic reticulum membrane]. PE (1-18:1, 2-16:1) diacylglycerol (1-16:1, 2-18:1) acyltransferase, ER membrane (reversible) (No1), encoded by LRO1 [YNR008W].
- diglyceride (1-16:1, 2-18:1) [endoplasmic reticulum membrane] + phosphatidylethanolamine (1-18:1, 2-16:1) [endoplasmic reticulum membrane] + 0.080221 prot_P40345 [cytoplasm] => triglyceride (1-16:1, 2-18:1, 3-16:1) [endoplasmic reticulum membrane] + 1-acylglycerophosphoethanolamine (18:1) [endoplasmic reticulum membrane]. PE (1-18:1, 2-16:1) diacylglycerol (1-16:1, 2-18:1) acyltransferase, ER membrane (No1), encoded by LRO1 [YNR008W].
- triglyceride (1-16:1, 2-18:1, 3-16:1) [endoplasmic reticulum membrane] + 1-acylglycerophosphocholine (16:0) [endoplasmic reticulum membrane] + 0.080221 prot_P40345 [cytoplasm] => diglyceride (1-16:1, 2-18:1) [endoplasmic reticulum membrane] + phosphatidylcholine (1-16:0, 2-16:1) [endoplasmic reticulum membrane]. PC (1-16:0, 2-16:1) diacylglycerol (1-16:1, 2-18:1) acyltransferase, ER membrane (reversible) (No1), encoded by LRO1 [YNR008W].
- diglyceride (1-16:1, 2-18:1) [endoplasmic reticulum membrane] + phosphatidylethanolamine (1-16:0, 2-18:1) [endoplasmic reticulum membrane] + 0.080221 prot_P40345 [cytoplasm] => triglyceride (1-16:1, 2-18:1, 3-18:1) [endoplasmic reticulum membrane] + 1-acylglycerophosphoethanolamine (16:0) [endoplasmic reticulum membrane]. PE (1-16:0, 2-18:1) diacylglycerol (1-16:1, 2-18:1) acyltransferase, ER membrane (No1), encoded by LRO1 [YNR008W].
- triglyceride (1-16:1, 2-18:1, 3-18:1) [endoplasmic reticulum membrane] + 1-acylglycerophosphoethanolamine (16:1) [endoplasmic reticulum membrane] + 0.080221 prot_P40345 [cytoplasm] => diglyceride (1-16:1, 2-18:1) [endoplasmic reticulum membrane] + phosphatidylethanolamine (1-16:1, 2-18:1) [endoplasmic reticulum membrane]. PE (1-16:1, 2-18:1) diacylglycerol (1-16:1, 2-18:1) acyltransferase, ER membrane (reversible) (No1), encoded by LRO1 [YNR008W].
- diglyceride (1-16:1, 2-18:1) [endoplasmic reticulum membrane] + phosphatidylethanolamine (1-16:1, 2-18:1) [endoplasmic reticulum membrane] + 0.080221 prot_P40345 [cytoplasm] => triglyceride (1-16:1, 2-18:1, 3-18:1) [endoplasmic reticulum membrane] + 1-acylglycerophosphoethanolamine (16:1) [endoplasmic reticulum membrane]. PE (1-16:1, 2-18:1) diacylglycerol (1-16:1, 2-18:1) acyltransferase, ER membrane (No1), encoded by LRO1 [YNR008W].
- triglyceride (1-16:1, 2-18:1, 3-18:1) [endoplasmic reticulum membrane] + 1-acylglycerophosphoethanolamine (18:0) [endoplasmic reticulum membrane] + 0.080221 prot_P40345 [cytoplasm] => diglyceride (1-16:1, 2-18:1) [endoplasmic reticulum membrane] + phosphatidylethanolamine (1-18:0, 2-18:1) [endoplasmic reticulum membrane]. PE (1-18:0, 2-18:1) diacylglycerol (1-16:1, 2-18:1) acyltransferase, ER membrane (reversible) (No1), encoded by LRO1 [YNR008W].
- diglyceride (1-16:1, 2-18:1) [endoplasmic reticulum membrane] + phosphatidylethanolamine (1-18:0, 2-18:1) [endoplasmic reticulum membrane] + 0.080221 prot_P40345 [cytoplasm] => triglyceride (1-16:1, 2-18:1, 3-18:1) [endoplasmic reticulum membrane] + 1-acylglycerophosphoethanolamine (18:0) [endoplasmic reticulum membrane]. PE (1-18:0, 2-18:1) diacylglycerol (1-16:1, 2-18:1) acyltransferase, ER membrane (No1), encoded by LRO1 [YNR008W].
- triglyceride (1-16:1, 2-18:1, 3-18:1) [endoplasmic reticulum membrane] + 1-acylglycerophosphoethanolamine (18:1) [endoplasmic reticulum membrane] + 0.080221 prot_P40345 [cytoplasm] => diglyceride (1-16:1, 2-18:1) [endoplasmic reticulum membrane] + phosphatidylethanolamine (1-18:1, 2-18:1) [endoplasmic reticulum membrane]. PE (1-18:1, 2-18:1) diacylglycerol (1-16:1, 2-18:1) acyltransferase, ER membrane (reversible) (No1), encoded by LRO1 [YNR008W].
- diglyceride (1-16:1, 2-18:1) [endoplasmic reticulum membrane] + phosphatidylethanolamine (1-18:1, 2-18:1) [endoplasmic reticulum membrane] + 0.080221 prot_P40345 [cytoplasm] => triglyceride (1-16:1, 2-18:1, 3-18:1) [endoplasmic reticulum membrane] + 1-acylglycerophosphoethanolamine (18:1) [endoplasmic reticulum membrane]. PE (1-18:1, 2-18:1) diacylglycerol (1-16:1, 2-18:1) acyltransferase, ER membrane (No1), encoded by LRO1 [YNR008W].
- triglyceride (1-16:1, 2-18:1, 3-18:1) [endoplasmic reticulum membrane] + 1-acylglycerophosphocholine (16:0) [endoplasmic reticulum membrane] + 0.080221 prot_P40345 [cytoplasm] => diglyceride (1-16:1, 2-18:1) [endoplasmic reticulum membrane] + phosphatidylcholine (1-16:0, 2-18:1) [endoplasmic reticulum membrane]. PC (1-16:0, 2-18:1) diacylglycerol (1-16:1, 2-18:1) acyltransferase, ER membrane (reversible) (No1), encoded by LRO1 [YNR008W].
- diglyceride (1-16:1, 2-18:1) [endoplasmic reticulum membrane] + phosphatidylcholine (1-16:0, 2-16:1) [endoplasmic reticulum membrane] + 0.080221 prot_P40345 [cytoplasm] => triglyceride (1-16:1, 2-18:1, 3-16:1) [endoplasmic reticulum membrane] + 1-acylglycerophosphocholine (16:0) [endoplasmic reticulum membrane]. PC (1-16:0, 2-16:1) diacylglycerol (1-16:1, 2-18:1) acyltransferase, ER membrane (No1), encoded by LRO1 [YNR008W].
- triglyceride (1-16:1, 2-18:1, 3-16:1) [endoplasmic reticulum membrane] + 1-acylglycerophosphocholine (18:0) [endoplasmic reticulum membrane] + 0.080221 prot_P40345 [cytoplasm] => diglyceride (1-16:1, 2-18:1) [endoplasmic reticulum membrane] + phosphatidylcholine (1-18:0, 2-16:1) [endoplasmic reticulum membrane]. PC (1-18:0, 2-16:1) diacylglycerol (1-16:1, 2-18:1) acyltransferase, ER membrane (reversible) (No1), encoded by LRO1 [YNR008W].
- diglyceride (1-16:1, 2-18:1) [endoplasmic reticulum membrane] + phosphatidylcholine (1-16:1, 2-16:1) [endoplasmic reticulum membrane] + 0.080221 prot_P40345 [cytoplasm] => triglyceride (1-16:1, 2-18:1, 3-16:1) [endoplasmic reticulum membrane] + 1-acylglycerophosphocholine (16:1) [endoplasmic reticulum membrane]. PC (1-16:1, 2-16:1) diacylglycerol (1-16:1, 2-18:1) acyltransferase, ER membrane (No1), encoded by LRO1 [YNR008W].
- triglyceride (1-16:1, 2-18:1, 3-16:1) [endoplasmic reticulum membrane] + 1-acylglycerophosphocholine (18:1) [endoplasmic reticulum membrane] + 0.080221 prot_P40345 [cytoplasm] => diglyceride (1-16:1, 2-18:1) [endoplasmic reticulum membrane] + phosphatidylcholine (1-18:1, 2-16:1) [endoplasmic reticulum membrane]. PC (1-18:1, 2-16:1) diacylglycerol (1-16:1, 2-18:1) acyltransferase, ER membrane (reversible) (No1), encoded by LRO1 [YNR008W].

Subsystem: Glycerolipid metabolism